One subsystem of Path2Models BMID000000141816, a genome-scale metabolic model of Streptococcus suis (strain P1/7): 2 reactions and 3 genes.
The model assigns no subsystems; reactions are grouped by the KEGG pathway of their KEGG reaction, so a group may be only a fragment of its pathway. Arrows are two-way because the pipeline did not curate directions.

1. L-tyrosine:2-oxoglutarate aminotransferase, EC 2.6.1.1, 2.6.1.5, 2.6.1.57, 2.6.1.9
   2-oxoglutarate + L-tyrosine zwitterion ⇌ 3-(4-hydroxyphenyl)pyruvate + L-glutamate  (intracellular)
   Genes: SSU0765

2. Prephenate:NAD+ oxidoreductase(decarboxylating), EC 1.3.1.12, 1.3.1.43, 1.3.1.52
   prephenate + NAD(+) ⇌ NADH(2-) + CO(2) + 3-(4-hydroxyphenyl)pyruvate  (intracellular)
   Genes: SSU1098 or MetaCyc_GJDS_1145_MONOMER

Subsystem: Novobiocin biosynthesis